Lactobacillus rhamnosus strain Lr053 (Tjmoutinho/Lactobacillus): Tryptophan metabolism
Organism: Lacticaseibacillus rhamnosus
4 reactions and 4 genes.
The model file names no subsystems; reactions are grouped by the subsystem or pathway that their identifiers have in BiGG, VMH, KEGG or MetaCyc, so a group may be only a fragment of its pathway.

reaction | equation | compartment | EC | gene rule | PMID
rxn03366 | H2O + NADP + 5-(2'-Formylethyl)-4,6-dihydroxypicolinate <=> NADPH + 2 H+ + 5-(2'-Carboxyethyl)-4,6-dihydroxypicolinate | cytosol | 1.2.1.- | 47715__SBML_DOT`SBML_DOT__peg_._424 | -
rxn03365 | H2O + NAD + 5-(2'-Formylethyl)-4,6-dihydroxypicolinate <=> NADH + 2 H+ + 5-(2'-Carboxyethyl)-4,6-dihydroxypicolinate | cytosol | 1.2.1.- | 47715__SBML_DOT`SBML_DOT__peg_._424 | -
2-oxoadipate dehydrogenase complex | NAD + CoA + H+ + 2-Oxoadipate <=> NADH + CO2 + Glutaryl-CoA | cytosol | 1.2.4.2, 1.8.1.4, 2.3.1.61 | 47715__SBML_DOT`SBML_DOT__peg_._1306 | -
Indole-3-acetamide amidohydrolase | H2O + Indole-3-acetamide => NH3 + Indoleacetate | cytosol | 3.5.1.4 | 47715__SBML_DOT`SBML_DOT__peg_._2205 or 47715__SBML_DOT`SBML_DOT__peg_._3112 | -